Carbon fixation in photosynthetic organisms in Neisseria gonorrhoeae TCDC-NG08107
Subsystem of Path2Models BMID000000142191, a genome-scale metabolic model of Neisseria gonorrhoeae TCDC-NG08107. It holds 17 reactions and 12 genes.
The model assigns no subsystems; reactions are grouped by the KEGG pathway of their KEGG reaction, so a group may be only a fragment of its pathway. Arrows are two-way because the pipeline did not curate directions.

1. D-fructose-1,6-bisphosphate D-glyceraldehyde-3-phosphate-lyase (glycerone-phosphate-forming) (MNXR2184_i), EC 4.1.2.13
   D-fructofuranose 1,6-bisphosphate(4-) <=> D-glyceraldehyde 3-phosphate + glycerone phosphate  (intracellular)
   Genes: NGTW08_0018

2. D-glyceraldehyde-3-phosphate:NAD+ oxidoreductase (phosphorylating) (MNXR2549_i), EC 1.2.1.12, 1.2.1.13, 1.2.1.59
   H(+) + NADH(2-) + 3-phosphonato-D-glyceroyl phosphate(4-) <=> D-glyceraldehyde 3-phosphate + NAD(+) + phosphate  (intracellular)
   Genes: NGTW08_1865 or NGTW08_2024

3. D-glyceraldehyde-3-phosphate aldose-ketose-isomerase (MNXR5115_i), EC 5.3.1.1
   glycerone phosphate <=> D-glyceraldehyde 3-phosphate  (intracellular)
   Genes: NGTW08_0002

4. Sedoheptulose-7-phosphate:D-glyceraldehyde-3-phosphate glycolaldehyde transferase (MNXR56324_i), EC 2.2.1.1
   sedoheptulose 7-phosphate(2-) + D-glyceraldehyde 3-phosphate <=> D-xylulose 5-phosphate(2-) + D-ribose 5-phosphate  (intracellular)
   Genes: NGTW08_0602

5. D-ribose-5-phosphate aldose-ketose-isomerase (MNXR55894_i), EC 5.3.1.20, 5.3.1.6
   D-ribulose 5-phosphate(2-) <=> D-ribose 5-phosphate  (intracellular)
   Genes: NGTW08_0658

6. D-Ribulose-5-phosphate 3-epimerase (MNXR4653_i), EC 5.1.3.1
   D-xylulose 5-phosphate(2-) <=> D-ribulose 5-phosphate(2-)  (intracellular)
   Genes: NGTW08_0855

7. D-Fructose 6-phosphate:D-glyceraldehyde-3-phosphate glycolaldehyde transferase (MNXR35646_i), EC 2.2.1.1
   D-xylulose 5-phosphate(2-) + D-erythrose 4-phosphate(2-) <=> D-glyceraldehyde 3-phosphate + beta-D-fructofuranose 6-phosphate(2-)  (intracellular)
   Genes: NGTW08_0602

8. D-glyceraldehyde-3-phosphate:NADP+ oxidoreductase (phosphorylating) (MNXR2550_i), EC 1.2.1.13, 1.2.1.59
   H(+) + 3-phosphonato-D-glyceroyl phosphate(4-) + NADPH <=> NADP(+) + D-glyceraldehyde 3-phosphate + phosphate  (intracellular)
   Genes: NGTW08_1865 or NGTW08_2024

9. (S)-Malate:NADP+ oxidoreductase(oxaloacetate-decarboxylating) (MNXR3471_i), EC 1.1.1.38, 1.1.1.39, 1.1.1.40, 4.1.1.3
   CO(2) + pyruvate + NADPH <=> NADP(+) + (S)-malate  (intracellular)
   Genes: NGTW08_0280

10. (S)-malate:NAD+ oxidoreductase (decarboxylating) (MNXR3470_i), EC 1.1.1.38, 1.1.1.39, 1.1.1.40, 4.1.1.3
   NAD(+) + (S)-malate <=> NADH(2-) + CO(2) + pyruvate  (intracellular)
   Genes: NGTW08_0280

11. phosphate:oxaloacetate carboxy-lyase (adding phosphate;phosphoenolpyruvate-forming) (MNXR4381_i), EC 4.1.1.31
   H(+) + oxaloacetate + phosphate <=> CO(2) + H2O + phosphoenolpyruvate  (intracellular)
   Genes: NGTW08_1778

12. ATP:oxaloacetate carboxy-lyase (transphosphorylating;phosphoenolpyruvate-forming) (MNXR4383_i), EC 4.1.1.49
   CO(2) + ADP + phosphoenolpyruvate <=> ATP + oxaloacetate  (intracellular)
   Genes: NGTW08_1778

13. L-Aspartate:2-oxoglutarate aminotransferase (MNXR32641_i), EC 2.6.1.1
   oxaloacetate + L-glutamate <=> 2-oxoglutarate + L-aspartate(1-)  (intracellular)
   Genes: NGTW08_0583

14. L-Alanine:2-oxoglutarate aminotransferase (MNXR32635_i), EC 2.6.1.2
   pyruvate + L-glutamate <=> 2-oxoglutarate + L-alanine zwitterion  (intracellular)
   Genes: NGTW08_0583

15. D-Fructose-1,6-bisphosphate 1-phosphohydrolase (MNXR39683_i), EC 3.1.3.11
   H2O + D-fructofuranose 1,6-bisphosphate(4-) <=> beta-D-fructofuranose 6-phosphate(2-) + phosphate  (intracellular)
   Genes: NGTW08_0761

16. Sedoheptulose 1,7-bisphosphate D-glyceraldehyde-3-phosphate-lyase (MNXR2186_i), EC 4.1.2.-, 4.1.2.13
   D-erythrose 4-phosphate(2-) + glycerone phosphate <=> sedoheptulose 1,7-bisphosphate(4-)  (intracellular)
   Genes: NGTW08_0018

17. ATP:3-phospho-D-glycerate 1-phosphotransferase (MNXR4189_i), EC 2.7.2.3
   3-phosphonato-D-glyceroyl phosphate(4-) + ADP <=> 3-phospho-D-glycerate + ATP  (intracellular)
   Genes: NGTW08_1879